# Porphyrin metabolism - Clostridium tetani E88
KEGG pathway ctc00860
Organism: Clostridium tetani E88 (Prokaryotes > Bacteria > Clostridia > Clostridium)
Projected from a reference pathway through KEGG orthologs, so not all of it need apply to this organism.
Class: Metabolism > Metabolism of cofactors and vitamins

## Cobalamin biosynthesis, cobyrinate a,c-diamide => cobalamin (module M00122, complete in this genome)
(1) Cob(II)yrinate a,c diamide => Adenosyl cobyrinate a,c diamide. 2 ATP + 2 Cob(II)yrinate a,c diamide + [Reduced NADPH---hemoprotein reductase] <=> 2 Triphosphate + 2 Adenosyl cobyrinate a,c diamide + [Oxidized NADPH---hemoprotein reductase] (R12184, EC 2.5.1.17). Catalysed by cob(I)alamin adenosyltransferase: CTC_00746, CTC_00744.
(2) Adenosyl cobyrinate a,c diamide => Adenosyl cobyrinate hexaamide. Adenosyl cobyrinate a,c diamide + 4 L-Glutamine + 4 ATP + 4 H2O <=> Adenosyl cobyrinate hexaamide + 4 L-Glutamate + 4 Orthophosphate + 4 ADP (R05225, EC 6.3.5.10). Catalysed by adenosylcobyric acid synthase: cbiP (CTC_00720).
(3) Adenosyl cobyrinate hexaamide => Adenosyl cobinamide. ATP + Adenosyl cobyrinate hexaamide + (R)-1-Aminopropan-2-ol <=> ADP + Orthophosphate + Adenosyl cobinamide (R07302, EC 6.3.1.10). Catalysed by adenosylcobinamide-phosphate synthase: cbiB (CTC_00721).
(4) Adenosyl cobinamide => Adenosyl cobinamide phosphate. Adenosyl cobinamide + ATP <=> Adenosyl cobinamide phosphate + ADP (R05221, EC 2.7.1.156). Catalysed by adenosylcobinamide kinase / adenosylcobinamide-phosphate guanylyltransferase: CTC_00718. Alternatively: Adenosyl cobinamide + GTP <=> Adenosyl cobinamide phosphate + GDP (R06558, EC 2.7.1.156). Catalysed by adenosylcobinamide kinase / adenosylcobinamide-phosphate guanylyltransferase: CTC_00718.
  Alternative to steps 3-4: Adenosyl cobyrinate hexaamide => Adenosyl cobinamide phosphate. Adenosyl cobyrinate hexaamide + D-1-Aminopropan-2-ol O-phosphate + ATP <=> Adenosyl cobinamide phosphate + ADP + Orthophosphate (R06529, EC 6.3.1.10). Catalysed by adenosylcobinamide-phosphate synthase: cbiB.
(5) Adenosyl cobinamide phosphate => Adenosine-GDP-cobinamide. Adenosyl cobinamide phosphate + GTP <=> Adenosine-GDP-cobinamide + Diphosphate (R05222, EC 2.7.7.62). Catalysed by adenosylcobinamide kinase / adenosylcobinamide-phosphate guanylyltransferase: CTC_00718.
(6) New starting compound: Dimethylbenzimidazole => N1-(5-Phospho-alpha-D-ribosyl)-5,6-dimethylbenzimidazole. Nicotinate D-ribonucleotide + Dimethylbenzimidazole <=> Nicotinate + N1-(5-Phospho-alpha-D-ribosyl)-5,6-dimethylbenzimidazole + H+ (R04148, EC 2.4.2.21). Catalysed by nicotinate-nucleotide--dimethylbenzimidazole phosphoribosyltransferase: CTC_02290.
(7) N1-(5-Phospho-alpha-D-ribosyl)-5,6-dimethylbenzimidazole => alpha-Ribazole. N1-(5-Phospho-alpha-D-ribosyl)-5,6-dimethylbenzimidazole + H2O <=> alpha-Ribazole + Orthophosphate (R04594, EC 3.1.3.73). Catalysed by alpha-ribazole phosphatase: CTC_00717.
(8) Adenosine-GDP-cobinamide + alpha-Ribazole => Cobamide coenzyme. Cobamide coenzyme + GMP <=> Adenosine-GDP-cobinamide + alpha-Ribazole (R05223, EC 2.7.8.26). Catalysed by adenosylcobinamide-GDP ribazoletransferase: cobS (CTC_00719).

## Cobalamin biosynthesis, anaerobic, uroporphyrinogen III => sirohydrochlorin => cobyrinate a,c-diamide (module M00924, partly present)
(1) Uroporphyrinogen III => Precorrin 2. 2 S-Adenosyl-L-methionine + Uroporphyrinogen III <=> 2 S-Adenosyl-L-homocysteine + Precorrin 2 (R03194, EC 2.1.1.107). Catalysed by uroporphyrinogen III methyltransferase / synthase: CTC_00728.
(2) Precorrin 2 => Sirohydrochlorin. Precorrin 2 + NAD+ <=> Sirohydrochlorin + NADH + H+ (R03947, EC 1.3.1.76). Catalysed by precorrin-2 dehydrogenase: CTC_00726.
(3) Sirohydrochlorin => Cobalt-sirohydrochlorin. Sirohydrochlorin + Cobalt ion <=> Cobalt-sirohydrochlorin + 2 H+ (R05807, EC 4.99.1.3). Catalysed by sirohydrochlorin cobaltochelatase: cbiK (CTC_00743).
(4) Cobalt-sirohydrochlorin => Cobalt-factor III. Cobalt-sirohydrochlorin + S-Adenosyl-L-methionine <=> Cobalt-factor III + S-Adenosyl-L-homocysteine (R05808, EC 2.1.1.151). Catalysed by precorrin-2/cobalt-factor-2 C20-methyltransferase: CTC_00735.
(5) Cobalt-factor III => Cobalt-precorrin 4. S-Adenosyl-L-methionine + Cobalt-factor III + Reduced acceptor <=> S-Adenosyl-L-homocysteine + Cobalt-precorrin 4 + Acceptor (R11580, EC 2.1.1.272). Catalysed by precorrin-3B C17-methyltransferase / cobalt-factor III methyltransferase: CTC_00739.
(6) Cobalt-precorrin 4 => Cobalt-precorrin 5A. Cobalt-precorrin 4 + S-Adenosyl-L-methionine <=> Cobalt-precorrin 5A + S-Adenosyl-L-homocysteine (R05810, EC 2.1.1.271). Catalysed by precorrin-4/cobalt-precorrin-4 C11-methyltransferase: CTC_00736.
(7) Cobalt-precorrin 5A => Cobalt-precorrin 5B. Cobalt-precorrin 5A + H2O <=> Cobalt-precorrin 5B + Acetaldehyde (R07772, EC 3.7.1.12). Catalysed by cobalt-precorrin 5A hydrolase: cbiG (CTC_00737).
(8) Cobalt-precorrin 5B => Cobalt-precorrin 6. Cobalt-precorrin 5B + S-Adenosyl-L-methionine <=> Cobalt-precorrin 6 + S-Adenosyl-L-homocysteine (R07773, EC 2.1.1.195). Catalysed by cobalt-precorrin-5B (C1)-methyltransferase: cbiD (CTC_00733).
(9) Cobalt-precorrin 6 => Cobalt-dihydro-precorrin 6. Cobalt-precorrin 6 + NADH + H+ <=> Cobalt-dihydro-precorrin 6 + NAD+ (R05812, EC 1.3.1.106). Catalysed by precorrin-6A/cobalt-precorrin-6A reductase: CTC_00740.
(10) Cobalt-dihydro-precorrin 6 => Cobalt-precorrin 7. Cobalt-dihydro-precorrin 6 + S-Adenosyl-L-methionine <=> Cobalt-precorrin 7 + S-Adenosyl-L-homocysteine + CO2 (R07774, EC 2.1.1.196). Catalysed by precorrin-6B C5,15-methyltransferase / cobalt-precorrin-6B C5,C15-methyltransferase: cbiT (CTC_00734).
(11) Cobalt-precorrin 7 => Cobalt-precorrin 8. Cobalt-precorrin 7 + S-Adenosyl-L-methionine <=> Cobalt-precorrin 8 + S-Adenosyl-L-homocysteine (R07775, EC 2.1.1.289). Catalysed by precorrin-6B C5,15-methyltransferase / cobalt-precorrin-6B C5,C15-methyltransferase: cbiT.
(12) Cobalt-precorrin 8 <=> Cobyrinate (R05814, EC 5.4.99.60). Catalysed by precorrin-8X/cobalt-precorrin-8 methylmutase: CTC_00732.
(13) Cobyrinate => Cob(II)yrinate a,c diamide. Cobyrinate + 2 L-Glutamine + 2 ATP + 2 H2O <=> Cob(II)yrinate a,c diamide + 2 L-Glutamate + 2 ADP + 2 Orthophosphate (R05815, EC 6.3.5.11). Catalysed by cobyrinic acid a,c-diamide synthase: CTC_00731.

## Cobalamin biosynthesis, aerobic, uroporphyrinogen III => precorrin 2 => cobyrinate a,c-diamide (module M00925, partly present)
(1) Uroporphyrinogen III => Precorrin 2. Reaction R03194 (CTC_00728), as in step 1 of module M00924.
(2) Precorrin 2 => Precorrin 3A. S-Adenosyl-L-methionine + Precorrin 2 <=> S-Adenosyl-L-homocysteine + Precorrin 3A + H+ (R03948, EC 2.1.1.130). Catalysed by precorrin-2/cobalt-factor-2 C20-methyltransferase: CTC_00735.
(3) Precorrin 3A => Precorrin 3B. Reaction R05217. No gene is listed for this step.
(4) Precorrin 3B => Precorrin 4. S-Adenosyl-L-methionine + Precorrin 3B <=> S-Adenosyl-L-homocysteine + Precorrin 4 (R05180, EC 2.1.1.131). Catalysed by precorrin-3B C17-methyltransferase / cobalt-factor III methyltransferase: CTC_00739.
(5) Precorrin 4 => Precorrin 5. S-Adenosyl-L-methionine + Precorrin 4 <=> S-Adenosyl-L-homocysteine + Precorrin 5 (R05181, EC 2.1.1.133). Catalysed by precorrin-4/cobalt-precorrin-4 C11-methyltransferase: CTC_00736.
(6) Precorrin 5 => Precorrin 6X. Reaction R05219. No gene is listed for this step.
(7) Precorrin 6X => Precorrin 6Y. Precorrin 6Y + NADP+ <=> Precorrin 6X + NADPH + H+ (R05150, EC 1.3.1.54). Catalysed by precorrin-6A/cobalt-precorrin-6A reductase: CTC_00740.
(8) Precorrin 6Y => Precorrin 8X. 2 S-Adenosyl-L-methionine + Precorrin 6Y <=> 2 S-Adenosyl-L-homocysteine + Precorrin 8X + CO2 (R05149, EC 2.1.1.132). Catalysed by precorrin-6B C5,15-methyltransferase / cobalt-precorrin-6B C5,C15-methyltransferase: cbiT.
(9) Precorrin 8X <=> Hydrogenobyrinate (R05177, EC 5.4.99.61). Catalysed by precorrin-8X/cobalt-precorrin-8 methylmutase: CTC_00732.
(10) Hydrogenobyrinate => Hydrogenobyrinate a,c diamide. Hydrogenobyrinate + 2 L-Glutamine + 2 ATP + 2 H2O <=> Hydrogenobyrinate a,c diamide + 2 Orthophosphate + 2 L-Glutamate + 2 ADP (R05224, EC 6.3.5.9). Catalysed by cobyrinic acid a,c-diamide synthase: CTC_00731.
(11) Hydrogenobyrinate a,c diamide => Cob(II)yrinate a,c diamide. Reaction R05227. No gene is listed for this step.

## Heme biosynthesis, plants and bacteria, glutamate => heme (module M00121, partly present)
(1) L-Glutamate => L-Glutamyl-tRNA(Glu). tRNA(Glu) + L-Glutamate + ATP <=> L-Glutamyl-tRNA(Glu) + Diphosphate + AMP (R05578, EC 6.1.1.17). Catalysed by glutamyl-tRNA synthetase: CTC_00977.
(2) L-Glutamyl-tRNA(Glu) => (S)-4-Amino-5-oxopentanoate. L-Glutamyl-tRNA(Glu) + NADPH + H+ <=> (S)-4-Amino-5-oxopentanoate + tRNA(Glu) + NADP+ (R04109, EC 1.2.1.70). Catalysed by glutamyl-tRNA reductase: CTC_00725.
(3) (S)-4-Amino-5-oxopentanoate => 5-Aminolevulinate. 5-Aminolevulinate <=> (S)-4-Amino-5-oxopentanoate (R02272, EC 5.4.3.8). Catalysed by glutamate-1-semialdehyde 2,1-aminomutase: CTC_00730.
(4) 5-Aminolevulinate => Porphobilinogen. 2 5-Aminolevulinate <=> Porphobilinogen + 2 H2O (R00036, EC 4.2.1.24). Catalysed by porphobilinogen synthase: CTC_00729.
(5) Porphobilinogen => Hydroxymethylbilane. 4 Porphobilinogen + H2O <=> Hydroxymethylbilane + 4 Ammonia (R00084, EC 2.5.1.61). Catalysed by hydroxymethylbilane synthase: CTC_00727.
(6) Hydroxymethylbilane => Uroporphyrinogen III. Hydroxymethylbilane <=> Uroporphyrinogen III + H2O (R03165, EC 4.2.1.75). Catalysed by uroporphyrinogen III methyltransferase / synthase: CTC_00728.
(7) Uroporphyrinogen III => Coproporphyrinogen III. Reaction R03197. No gene is listed for this step.
(8) Coproporphyrinogen III => Protoporphyrinogen IX. Coproporphyrinogen III + 2 S-Adenosyl-L-methionine <=> Protoporphyrinogen IX + 2 CO2 + 2 L-Methionine + 2 5'-Deoxyadenosine (R06895, EC 1.3.98.3). Catalysed by oxygen-independent coproporphyrinogen III oxidase: CTC_02538.
(9) Protoporphyrinogen IX => Protoporphyrin. Reaction R03222 or R09489 or R12605. No gene is listed for this step.
(10) Protoporphyrin => Heme. Reaction R00310. No gene is listed for this step.

## Further reactions
  12,18-Didecarboxysiroheme <=> Fe-coproporphyrin III (R12001). Catalysed by Fe-coproporphyrin III synthase: CTC_00846.
  Cob(I)yrinate a,c diamide => Adenosyl cobyrinate a,c diamide. Cob(I)yrinate a,c diamide + ATP <=> Adenosyl cobyrinate a,c diamide + Triphosphate (R05220, EC 2.5.1.17). Catalysed by cob(I)alamin adenosyltransferase: CTC_00746, CTC_00744.
  Heme => Biliverdin + Fe2+. Heme + 6 Reduced ferredoxin + 3 Oxygen + 6 H+ <=> Biliverdin + Fe2+ + CO + 6 Oxidized ferredoxin + 3 H2O (R11579, EC 1.14.15.20). Catalysed by heme oxygenase (biliverdin-producing, ferredoxin): CTC_02478.
  Cob(I)alamin => Cobamide coenzyme. ATP + Cob(I)alamin <=> Triphosphate + Cobamide coenzyme (R01492, EC 2.5.1.154, 2.5.1.17). Catalysed by ethanolamine utilization cobalamin adenosyltransferase: CTC_02171; cob(I)alamin adenosyltransferase: CTC_00746, CTC_00744.
  L-Threonine => L-Threonine O-3-phosphate. L-Threonine + ATP <=> L-Threonine O-3-phosphate + ADP (R06531, EC 2.7.1.177). Catalysed by L-threonine kinase: CTC_00786.
  L-Threonine O-3-phosphate => D-1-Aminopropan-2-ol O-phosphate. L-Threonine O-3-phosphate <=> D-1-Aminopropan-2-ol O-phosphate + CO2 (R06530, EC 4.1.1.81). Catalysed by threonine-phosphate decarboxylase: cobD (CTC_00722).
  Cobinamide => Adenosyl cobinamide. ATP + Cobinamide <=> Triphosphate + Adenosyl cobinamide (R07268, EC 2.5.1.17). Catalysed by cob(I)alamin adenosyltransferase: CTC_00746, CTC_00744.

## Modules complete in this genome
  Cobalamin biosynthesis, cobyrinate a,c-diamide => cobalamin (M00122)
